AGORA2 Cutibacterium acnes HL097PA1: Ubiquinone and other terpenoid-quinone biosynthesis
Organism: Cutibacterium acnes HL097PA1
20 reactions and 9 genes.

reaction | equation | compartment | EC | gene rule | PMID
S-adenosylmethione:2-demthylmenaquinole methyltransferase (menaquinone 8) | 2-Demethylmenaquinol 8 + S-Adenosyl-L-methionine → S-Adenosyl-L-homocysteine + H+ + Menaquinol 8 | cytosol | 2.1.1.163 | - | -
S-adenosylmethione:2-demthylmenaquinone methyltransferase (menaquinone 8) | 2-Demethylmenaquinone 8 + S-Adenosyl-L-methionine ⇌ S-Adenosyl-L-homocysteine + H+ + Menaquinone 8 | cytosol | - | 765064.3.1312.peg | -
Chorismate pyruvate lyase | chorismate → 4-hydroxybenzoate + Pyruvate | cytosol | 4.1.3.40 | - | -
Hydroxybenzoate octaprenyltransferase | 4-hydroxybenzoate + all-trans-Octaprenyl diphosphate → 3-Octaprenyl-4-hydroxybenzoate + Diphosphate | cytosol | 2.5.1.39 | - | -
Octaprenyl-hydroxybenzoate decarboxylase | 3-Octaprenyl-4-hydroxybenzoate + H+ → 2-Octaprenylphenol + CO2 | cytosol | 4.1.1.- | - | -
2-Octaprenylphenol hydroxylase (anaerobic) | 2-Octaprenylphenol + 2 ATP + 3 H2O + NAD+ → 2-Octaprenyl-6-hydroxyphenol + 2 ADP + 3 H+ + NADH + 2 phosphate | cytosol | - | - | -
2-octaprenyl-6-hydroxyphenol methylase | 2-Octaprenyl-6-hydroxyphenol + S-Adenosyl-L-methionine → 2-Octaprenyl-6-methoxyphenol + S-Adenosyl-L-homocysteine + H+ | cytosol | 2.1.1.222, 2.1.1.64 | - | -
2-octaprenyl-6-methoxyphenol hydroxylase (anaerobic) | 2-Octaprenyl-6-methoxyphenol + 2 ATP + 3 H2O + NAD+ → 2-Octaprenyl-6-methoxy-1,4-benzoquinol + 2 ADP + 3 H+ + NADH + 2 phosphate | cytosol | 1.14.13.- | - | -
2-Octaprenyl-6-methoxy-benzoquinol methylase | 2-Octaprenyl-6-methoxy-1,4-benzoquinol + S-Adenosyl-L-methionine → 2-Octaprenyl-3-methyl-6-methoxy- 1,4-benzoquinol + S-Adenosyl-L-homocysteine + H+ | cytosol | 2.1.1.201 | - | -
2-Octaprenyl-3-methyl-6-methoxy-1,4-benzoquinol hydroxylase (anaerobic) | 2-Octaprenyl-3-methyl-6-methoxy- 1,4-benzoquinol + 2 ATP + 3 H2O + NAD+ → 2-Octaprenyl-3-methyl-5-hydroxy-6-methoxy-1,4-benzoquinol + 2 ADP + 3 H+ + NADH + 2 phosphate | cytosol | 1.14.13.- | - | -
3-Dimethylubiquinonol 3-methyltransferase | 2-Octaprenyl-3-methyl-5-hydroxy-6-methoxy-1,4-benzoquinol + S-Adenosyl-L-methionine → S-Adenosyl-L-homocysteine + H+ + Ubiquinol-8 | cytosol | 2.1.1.64 | - | -
isochorismate synthase | chorismate ⇌ Isochorismate | cytosol | 5.4.99.6 | 765064.3.1953.peg | -
2-succinyl-5-enolpyruvyl-6-hydroxy-3-cyclohexene-1-carboxylic-acid synthase | 2-Oxoglutarate + H+ + Isochorismate → 2-Succinyl-5-enolpyruvyl-6-hydroxy-3-cyclohexene-1-carboxylate + CO2 | cytosol | 2.2.1.9 | 765064.3.1952.peg | -
2-succinyl-6-hydroxy-2,4-cyclohexadiene-1-carboxylate synthase | 2-Succinyl-5-enolpyruvyl-6-hydroxy-3-cyclohexene-1-carboxylate → 2-Succinyl-6-hydroxy-2,4-cyclohexadiene-1-carboxylate + Pyruvate | cytosol | 4.2.99.20 | - | -
O-succinylbenzoate-CoA synthase | 2-Succinyl-6-hydroxy-2,4-cyclohexadiene-1-carboxylate → H2O + o-Succinylbenzoate | cytosol | 4.2.1.- | 765064.3.1951.peg | -
o-succinylbenzoate-CoA ligase | ATP + CoA + o-Succinylbenzoate → AMP + Diphosphate + O-Succinylbenzoyl-CoA | cytosol | 6.2.1.26 | 765064.3.1955.peg | -
1,4-dihydroxy-2-naphthoyl-CoA synthase | H+ + O-Succinylbenzoyl-CoA → 1,4-Dihydroxy-2-naphthoyl-CoA + H2O | cytosol | - | HMPREF9344_RS02280 | -
1,4-dihydroxy-2-naphthoyl-CoA hydrolase | 1,4-Dihydroxy-2-naphthoyl-CoA + H2O → CoA + 1,4-Dihydroxy-2-naphthoate + H+ | cytosol | - | 765064.3.1829.peg | -
1,4-dihydroxy-2-naphthoate octaprenyltransferase | 1,4-Dihydroxy-2-naphthoate + all-trans-Octaprenyl diphosphate → 2-Demethylmenaquinone 8 + CO2 + H+ + Diphosphate | cytosol | - | 765064.3.1310.peg | -
naphthoate synthase | O-Succinylbenzoyl-CoA → CoA + 1,4-Dihydroxy-2-naphthoate | cytosol | 4.1.3.36 | 765064.3.1956.peg | -